MD2 (SystemsBioinformatics/pub-data): MetaDraft reactions bigg2-eco43 (part 4 of 5)
Organism: an organism or community that the file does not name
908 reactions and 530 genes.

534. 2-Acyl-sn-glycero-3-phosphoglycerol (n-C18:1) transporter via facilitated diffusion (periplasm) (2AGPG181tipp)
   2-Acyl-sn-glycero-3-phosphoglycerol (n-C18:1) [periplasm] => 2-Acyl-sn-glycero-3-phosphoglycerol (n-C18:1) [cytosol]
   Genes: BP3557

535. Lysophospholipase L2 (2-acylglycerophosphoglycerol, n-C18:1) (LPLIPAL2G181)
   2-Acyl-sn-glycero-3-phosphoglycerol (n-C18:1) + H2O => Glycerophosphoglycerol + H+ + Octadecenoate (n-C18:1)  (cytosol)
   Genes: BP0395

536. 2-hydroxycyclohepta-1,4,6-triene-1-carboxyl-CoA thioesterase (2HPTCOAT)
   2-hydroxycyclohepta-1,4,6-triene-1-carboxyl-CoA + H2O => 2-hydroxycyclohepta-1,4,6-triene-1-carboxylate + CoA  (cytosol)
   Genes: BP2378

537. 3-hydroxycinnamate hydroxylase (3HCINNMH), EC 1.14.13.127
   3-hydroxycinnamic acid + H+ + NADH + O2 => 2,3-dihydroxicinnamic acid + H2O + NAD+  (cytosol)
   Genes: BP3131

538. 3-(3-hydroxy-phenyl)propionate hydroxylase (3HPPPNH), EC 1.14.13.127
   3-(3-hydroxy-phenyl)propionate + H+ + NADH + O2 => 3-(2,3-Dihydroxyphenyl)propanoate + H2O + NAD+  (cytosol)
   Genes: BP3131

539. 3-oxoacyl-[acyl-carrier-protein] reductase (n-C12:1) (3OAR121), EC 1.1.1.100
   3-oxo-cis-dodec-5-enoyl-[acyl-carrier protein] + H+ + NADPH => (R)-3-hydroxy-cis-dodec-5-enoyl-[acyl-carrier protein] + NADP+  (cytosol)
   Genes: BP2441

540. 3-hydroxyacyl-[acyl-carrier-protein] dehydratase (n-C12:1) (3HAD121), EC 4.2.1.61
   (R)-3-hydroxy-cis-dodec-5-enoyl-[acyl-carrier protein] => H2O + Trans-3-cis-5-dodecenoyl-[acyl-carrier protein]  (cytosol)
   Genes: BP1430

541. Enoyl-[acyl-carrier-protein] reductase (NADH) (n-C12:1) (EAR121x), EC 1.3.1.9
   H+ + NADH + Trans-3-cis-5-dodecenoyl-[acyl-carrier protein] => Cis-dodec-5-enoyl-[acyl-carrier protein] (n-C12:1) + NAD+  (cytosol)
   Genes: BP3215

542. Enoyl-[acyl-carrier-protein] reductase (NADPH) (n-C12:1) (EAR121y), EC 1.3.1.10
   H+ + NADPH + Trans-3-cis-5-dodecenoyl-[acyl-carrier protein] => Cis-dodec-5-enoyl-[acyl-carrier protein] (n-C12:1) + NADP+  (cytosol)
   Genes: BP3215

543. 3-oxoacyl-[acyl-carrier-protein] reductase (n-C14:1) (3OAR141), EC 1.1.1.100
   3-oxo-cis-myristol-7-eoyl-[acyl-carrier protein] + H+ + NADPH => (R)-3-hydroxy-cis-myristol-7-eoyl-[acyl-carrier protein] + NADP+  (cytosol)
   Genes: BP2441

544. 3-hydroxyacyl-[acyl-carrier-protein] dehydratase (n-C14:1) (3HAD141), EC 4.2.1.61
   (R)-3-hydroxy-cis-myristol-7-eoyl-[acyl-carrier protein] => H2O + Trans-3-cis-7-myristoleoyl-[acyl-carrier protein]  (cytosol)
   Genes: BP1430

545. Enoyl-[acyl-carrier-protein] reductase (NADH) (n-C14:1) (EAR141x), EC 1.3.1.9
   H+ + NADH + Trans-3-cis-7-myristoleoyl-[acyl-carrier protein] => NAD+ + Cis-tetradec-7-enoyl-[acyl-carrier protein] (n-C14:1)  (cytosol)
   Genes: BP3215

546. Enoyl-[acyl-carrier-protein] reductase (NADPH) (n-C14:1) (EAR141y), EC 1.3.1.10
   H+ + NADPH + Trans-3-cis-7-myristoleoyl-[acyl-carrier protein] => NADP+ + Cis-tetradec-7-enoyl-[acyl-carrier protein] (n-C14:1)  (cytosol)
   Genes: BP3215

547. 3-oxoacyl-[acyl-carrier-protein] reductase (n-C16:1) (3OAR161), EC 1.1.1.100
   3-oxo-cis-palm-9-eoyl-[acyl-carrier protein] + H+ + NADPH => (R)-3-hydroxy-cis-palm-9-eoyl-[acyl-carrier protein] + NADP+  (cytosol)
   Genes: BP2441

548. 3-hydroxyacyl-[acyl-carrier-protein] dehydratase (n-C16:1) (3HAD161), EC 4.2.1.61
   (R)-3-hydroxy-cis-palm-9-eoyl-[acyl-carrier protein] => H2O + Trans-3-cis-9-palmitoleoyl-[acyl-carrier protein]  (cytosol)
   Genes: BP1430

549. Enoyl-[acyl-carrier-protein] reductase (NADH) (n-C16:1) (EAR161x), EC 1.3.1.9
   H+ + NADH + Trans-3-cis-9-palmitoleoyl-[acyl-carrier protein] => Cis-hexadec-9-enoyl-[acyl-carrier protein] (n-C16:1) + NAD+  (cytosol)
   Genes: BP3215

550. Enoyl-[acyl-carrier-protein] reductase (NADPH) (n-C16:1) (EAR161y), EC 1.3.1.10
   H+ + NADPH + Trans-3-cis-9-palmitoleoyl-[acyl-carrier protein] => Cis-hexadec-9-enoyl-[acyl-carrier protein] (n-C16:1) + NADP+  (cytosol)
   Genes: BP3215

551. Acetoacetate transport via proton symport  (periplasm) (ACACt2pp)
   Acetoacetate [periplasm] + H+ [periplasm] <=> Acetoacetate [cytosol] + H+ [cytosol]
   Genes: BP0404

552. Arabinose modified core oligosaccharide lipid A transport via ABC system (periplasm to extracellular) (ACOLIPAabctex)
   4-Amino-4-deoxy-L-arabinose modified core oligosaccharide lipid A [periplasm] + ATP [cytosol] + H2O [cytosol] => 4-Amino-4-deoxy-L-arabinose modified core oligosaccharide lipid A [extracellular space] + ADP [cytosol] + H+ [cytosol] + Phosphate [cytosol]
   Genes: BP3329 and BP0325 and BP2420 and BP0697

553. Acyl-carrier protein synthase (ACPS1), EC 2.7.8.7
   Apoprotein + CoA => Acyl carrier protein + H+ + Adenosine 3',5'-bisphosphate  (cytosol)
   Genes: BP2079

554. Adenine transport via proton symport (reversible) (periplasm) (ADEt2rpp)
   Adenine [periplasm] + H+ [periplasm] <=> Adenine [cytosol] + H+ [cytosol]
   Genes: BP1715

555. Adenine deaminase (ADD), EC 3.5.4.2
   Adenine + H2O + H+ => Hypoxanthine + Ammonium  (cytosol)
   Genes: BP1207

556. Adenosylcobalimin transport via ton system (extermal) (ADOCBLtonex)
   Adenosylcobalamin [extracellular space] + H+ [periplasm] => Adenosylcobalamin [periplasm] + H+ [cytosol]
   Genes: BP3346 and BP3595

557. Adenosylcobalamin transport via ABC system (periplasm) (ADOCBLabcpp)
   Adenosylcobalamin [periplasm] + ATP [cytosol] + H2O [cytosol] => Adenosylcobalamin [cytosol] + ADP [cytosol] + H+ [cytosol] + Phosphate [cytosol]
   Genes: BP3596 and BP0344

558. Silver transport out via proton antiport (AGt3)
   Silver [cytosol] + H+ [extracellular space] => Silver [extracellular space] + H+ [cytosol]
   Genes: BP3088 and BP0986

559. L-alanine transport via ABC system (periplasm) (ALAabcpp)
   L-Alanine [periplasm] + ATP [cytosol] + H2O [cytosol] => ADP [cytosol] + L-Alanine [cytosol] + H+ [cytosol] + Phosphate [cytosol]
   Genes: BP1285 and BP1273 and BP1276 and BP1275 and BP1274

560. D-alanyl-D-alanine (DalaDala) transport via ABC system (periplasm) (ALAALAabcpp)
   D-Alanyl-D-alanine [periplasm] + ATP [cytosol] + H2O [cytosol] => ADP [cytosol] + D-Alanyl-D-alanine [cytosol] + H+ [cytosol] + Phosphate [cytosol]
   Genes: BP2594 or BP2691

561. Aldehyde dehydrogenase (propanal, NADP) (ALDD3y)
   H2O + NADP+ + Propanal => 2 H+ + NADPH + Propionate (n-C3:0)  (cytosol)
   Genes: BP2601 or BP2157

562. D-allose transport via ABC system (periplasm) (ALLabcpp)
   D-Allose [periplasm] + ATP [cytosol] + H2O [cytosol] => ADP [cytosol] + D-Allose [cytosol] + H+ [cytosol] + Phosphate [cytosol]
   Genes: BP3718

563. Allantoinase (ALLTN), EC 3.5.2.5
   Allantoin + H2O => Allantoate + H+  (cytosol)
   Genes: BP0322

564. Aldose reductase (methylglyoxal) (ALR2), EC 1.1.1.-
   H+ + Methylglyoxal + NADPH => Acetol cytosol + NADP+  (cytosol)
   Genes: BP0901 or BP1609 or BP0900

565. Aldose reductase (methylglyoxal) (nadh) (ALR2x)
   H+ + Methylglyoxal + NADH => Acetol cytosol + NAD+  (cytosol)
   Genes: BP1036

566. AMP nucleosidase (AMPN), EC 3.2.2.4
   AMP + H2O => Adenine + Alpha-D-Ribose 5-phosphate  (cytosol)
   Genes: BP1583

567. Phosphoribosylpyrophosphate synthetase (PRPPS), EC 2.7.6.1
   ATP + Alpha-D-Ribose 5-phosphate <=> AMP + H+ + 5-Phospho-alpha-D-ribose 1-diphosphate  (cytosol)
   Genes: BP3125

568. ATP phosphoribosyltransferase (ATPPRT), EC 2.4.2.17
   ATP + 5-Phospho-alpha-D-ribose 1-diphosphate => Diphosphate + 1-(5-Phosphoribosyl)-ATP  (cytosol)
   Genes: BP3767

569. Nicotinic acid mononucleotide pyrophosphorylase (NAMNPP), EC 6.3.4.21
   ATP + H2O + Nicotinate + 5-Phospho-alpha-D-ribose 1-diphosphate => ADP + Nicotinate D-ribonucleotide + Phosphate + Diphosphate  (cytosol)
   Genes: BP3583

570. Nicotinate-nucleotide adenylyltransferase (NNATr), EC 2.7.7.1, 2.7.7.18
   ATP + H+ + Nicotinate D-ribonucleotide <=> Deamino-NAD+ + Diphosphate  (cytosol)
   Genes: BP2311

571. Nicotinate-nucleotide diphosphorylase (carboxylating) (NNDPR), EC 2.4.2.19
   2 H+ + 5-Phospho-alpha-D-ribose 1-diphosphate + Quinolinate => CO2 + Nicotinate D-ribonucleotide + Diphosphate  (cytosol)
   Genes: BP3725

572. Orotate phosphoribosyltransferase (ORPT), EC 2.4.2.10
   Orotidine 5'-phosphate + Diphosphate <=> Orotate + 5-Phospho-alpha-D-ribose 1-diphosphate  (cytosol)
   Genes: BP0370

573. Uracil phosphoribosyltransferase (UPPRT), EC 2.4.2.9
   5-Phospho-alpha-D-ribose 1-diphosphate + Uracil => Diphosphate + UMP  (cytosol)
   Genes: BP1052

574. Ribose-5-phosphate isomerase (RPI), EC 5.3.1.6
   Alpha-D-Ribose 5-phosphate <=> D-Ribulose 5-phosphate  (cytosol)
   Genes: BP2339

575. Arabinose-5-phosphate isomerase (A5PISO), EC 5.3.1.13
   D-Ribulose 5-phosphate <=> D-Arabinose 5-phosphate  (cytosol)
   Genes: BP0701

576. 3,4-Dihydroxy-2-butanone-4-phosphate synthase (DB4PS), EC 4.1.99.12
   D-Ribulose 5-phosphate => 3,4-dihydroxy-2-butanone 4-phosphate + Formate + H+  (cytosol)
   Genes: BP0471

577. Riboflavin synthase (RBFSa), EC 2.5.1.78, 2.5.1.9
   4-(1-D-Ribitylamino)-5-aminouracil + 3,4-dihydroxy-2-butanone 4-phosphate => 6,7-Dimethyl-8-(1-D-ribityl)lumazine + 2 H2O + Phosphate  (cytosol)
   Genes: BP3485

578. Riboflavin synthase (RBFSb), EC 2.5.1.9
   2 6,7-Dimethyl-8-(1-D-ribityl)lumazine => 4-(1-D-Ribitylamino)-5-aminouracil + Riboflavin  (cytosol)
   Genes: BP2874

579. Flavin reductase (FLVR), EC 1.5.1.30, 1.5.1.41
   H+ + NADPH + Riboflavin => NADP+ + Reduced riboflavin  (cytosol)
   Genes: BP1209

580. Riboflavin kinase (RBFK), EC 2.7.1.26
   ATP + Riboflavin => ADP + FMN + H+  (cytosol)
   Genes: BP1754

581. FMN adenylyltransferase (FMNAT), EC 2.7.7.2
   ATP + FMN + H+ => FAD + Diphosphate  (cytosol)
   Genes: BP1754

582. FMN reductase (FMNRx2), EC 1.5.1.-, 1.5.1.38, 1.5.1.39
   FMN + H+ + NADPH => Reduced FMN + NADP+  (cytosol)
   Genes: BP1209

583. FMN transporter, periplasm (FMNt)
   FMN [cytosol] => FMN [periplasm]
   Genes: BP1230

584. Ribulose 5-phosphate 3-epimerase (RPE), EC 5.1.3.1
   D-Ribulose 5-phosphate <=> D-Xylulose 5-phosphate  (cytosol)
   Genes: BP3266

585. Ap4A hydrolase (AP4AH), EC 3.6.1.41
   P1,P4-Bis(5'-adenosyl) tetraphosphate + H2O => 2 ADP + 2 H+  (cytosol)
   Genes: BP0324

586. Ap5A hydrolase (AP5AH), EC 3.6.1.61
   P1,P5-Bis(5'-adenosyl) pentaphosphate + H2O => ADP + ATP + 2 H+  (cytosol)
   Genes: BP0324

587. L-arabinose transport via proton antiport (periplasm) (ARBt3ipp)
   L-Arabinose [cytosol] + H+ [periplasm] => L-Arabinose [periplasm] + H+ [cytosol]
   Genes: BP0940

588. L-aspartate transport via ABC system (periplasm) (ASPabcpp), EC 3.6.3.21
   L-Aspartate [periplasm] + ATP [cytosol] + H2O [cytosol] => ADP [cytosol] + L-Aspartate [cytosol] + H+ [cytosol] + Phosphate [cytosol]
   Genes: BP0056 and BP0765 and BP0768 and BP0055

589. ATP synthase (four protons for one ATP) (periplasm) (ATPS4rpp), EC 3.6.3.14
   ADP [cytosol] + 4 H+ [periplasm] + Phosphate [cytosol] <=> ATP [cytosol] + H2O [cytosol] + 3 H+ [cytosol]
   Genes: (BP3282 and BP3289 and BP3288 and BP3287 and BP3286 and BP3285 and BP3284 and BP3283) or (BP3282 and BP3289 and BP3288 and BP3287 and BP3286 and BP3285 and BP3284 and BP3283)

590. Biotin sulfoxide reductase (BSORx)
   D-biotin d-sulfoxide + H+ + NADH => Biotin + H2O + NAD+  (cytosol)
   Genes: BP0675

591. Biotin sulfoxide reductase (BSORy), EC 1.-.-.-
   D-biotin d-sulfoxide + H+ + NADPH => Biotin + H2O + NADP+  (cytosol)
   Genes: BP0675

592. Butyrate transport via proton symport, reversible (periplasm) (BUTt2rpp)
   Butyrate (n-C4:0) [periplasm] + H+ [periplasm] <=> Butyrate (n-C4:0) [cytosol] + H+ [cytosol]
   Genes: BP0404

593. Catalase (CAT), EC 1.11.1.21, 1.11.1.6
   2 Hydrogen peroxide => 2 H2O + O2  (cytosol)
   Genes: BP3852

594. Cobinamide transport via ton system (extermal) (CBItonex)
   Cobinamide [extracellular space] + H+ [periplasm] => Cobinamide [periplasm] + H+ [cytosol]
   Genes: BP3346 and BP3595

595. Cobinamide transport via ABC system (uptake, periplasm) (CBIuabcpp), EC 3.6.3.33
   ATP [cytosol] + Cobinamide [periplasm] + H2O [cytosol] => ADP [cytosol] + Cobinamide [cytosol] + H+ [cytosol] + Phosphate [cytosol]
   Genes: BP3596 and BP0344

596. Cob(1)alamin transport via ton system (extermal) (CBL1tonex)
   Cob(I)alamin [extracellular space] + H+ [periplasm] => Cob(I)alamin [periplasm] + H+ [cytosol]
   Genes: BP3346 and BP3595

597. Cob(1)alamin transport via ABC system (periplasm) (CBL1abcpp), EC 3.6.3.33
   ATP [cytosol] + Cob(I)alamin [periplasm] + H2O [cytosol] => ADP [cytosol] + Cob(I)alamin [cytosol] + H+ [cytosol] + Phosphate [cytosol]
   Genes: BP3596 and BP0344

598. 7-cyano-7-carbaguanine synthase (CCGS), EC 6.3.4.20
   ATP + 7-deaza-7-carboxyguanine + Ammonium => ADP + H2O + H+ + Phosphate + 7-cyano-7-carbaguanine  (cytosol)
   Genes: BP0214

599. 7-cyano-7-deazaguanine reductase (CDGR), EC 1.7.1.13
   3 H+ + 2 NADPH + 7-cyano-7-carbaguanine => 2 NADP+ + 7-aminomethyl-7-deazaguanine  (cytosol)
   Genes: BP2084

600. Cadmium (+2) transport in via permease (no H+) (CD2tpp)
   Cadmium [periplasm] => Cadmium [cytosol]
   Genes: BP2140

601. 7-?-hydroxysteroid dehydrogenase (CHOLID)
   Cholate c + NAD+ => 3?,12?-dihydroxy-7-oxo-5?-cholan-24-oate + H+ + NADH  (cytosol)
   Genes: BP0466

602. Cinnamate dioxygenase (CINNDO), EC 1.14.12.19
   Trans-Cinnamate + H+ + NADH + O2 => Cis-3-(3-carboxyethenyl)-3,5-cyclohexadiene-1,2-diol + NAD+  (cytosol)
   Genes: BP0586 and BP0585

603. Chloramphenicol transport via TolC system (CMtpp)
   Chloramphenicol [periplasm] + H+ [periplasm] => Chloramphenicol [extracellular space] + H+ [cytosol]
   Genes: (BP2075 and BP0985) or BP2075

604. Cobalt transport in via permease (no H+) (COBALT2tpp)
   Co2+ [periplasm] => Co2+ [cytosol]
   Genes: BP2140

605. Core oligosaccharide lipid A transport via ABC system (periplasm) (COLIPAabcpp)
   ATP [cytosol] + Core oligosaccharide lipid A [cytosol] + H2O [cytosol] => ADP [cytosol] + Core oligosaccharide lipid A [periplasm] + H+ [cytosol] + Phosphate [cytosol]
   Genes: BP2321

606. Core oligosaccharide lipid A transport via ABC system (periplasm to extracellular) (COLIPAabctex)
   ATP [cytosol] + Core oligosaccharide lipid A [periplasm] + H2O [cytosol] => ADP [cytosol] + Core oligosaccharide lipid A [extracellular space] + H+ [cytosol] + Phosphate [cytosol]
   Genes: BP3329 and BP0325 and BP2420 and BP0697

607. Core oligosaccharide lipid A:hexadecanoate transferase (n-C16:0) (extracellular membrane) (LIPAHT2ex)
   Core oligosaccharide lipid A + H+ + Hexadecanoate (n-C16:0) => H2O + Hepta-acylated core oligosaccharide lipid A (E. coli)  (extracellular space)
   Genes: BP3006

608. Core oligosaccharide lipid A diphosphate transport via ABC system (periplasm to extracellular) (COLIPAPabctex)
   ATP [cytosol] + Core oligosaccharide lipid A diphosphate [periplasm] + H2O [cytosol] => ADP [cytosol] + Core oligosaccharide lipid A diphosphate [extracellular space] + H+ [cytosol] + Phosphate [cytosol]
   Genes: BP3329 and BP0325 and BP2420 and BP0697

609. Coprogen transport via ton system (extracellular) (CPGNtonex)
   Coprogen [extracellular space] + H+ [periplasm] => Coprogen [periplasm] + H+ [cytosol]
   Genes: BP2463 and BP3346

610. Cyclic pyranopterin monophosphate synthase (CPMPS), EC 4.1.99.18
   GTP + H2O => Cyclic pyranopterin monophosphate + Diphosphate  (cytosol)
   Genes: BP2706 and BP2711

611. L-carnitine transport via ABC system (periplasm) (CRNabcpp)
   ATP [cytosol] + L-Carnitine [periplasm] + H2O [cytosol] => ADP [cytosol] + L-Carnitine [cytosol] + H+ [cytosol] + Phosphate [cytosol]
   Genes: BP2057 and BP2056 and BP2055

612. Carnitine-CoA Ligase (CRNCAL2)
   ATP + CoA + L-Carnitine => ADP + L-Carnitinyl-CoA + Phosphate  (cytosol)
   Genes: BP0329

613. Carnitine-CoA racemase (CRNCAR), EC 5.1.1.-
   L-Carnitinyl-CoA <=> D-carnitinyl-CoA  (cytosol)
   Genes: BP3198

614. Carnityl-CoA dehydratse (CRNCDH), EC 4.2.1.149
   L-Carnitinyl-CoA <=> Crotonobetainyl-CoA + H2O  (cytosol)
   Genes: BP3198

615. D-carnitine transport via ABC system (periplasm) (CRNDabcpp)
   ATP [cytosol] + D-Carnitine [periplasm] + H2O [cytosol] => ADP [cytosol] + D-Carnitine [cytosol] + H+ [cytosol] + Phosphate [cytosol]
   Genes: BP2057 and BP2056 and BP2055

616. D-Carnitine-CoA Ligase (CRNDCAL2)
   ATP + CoA + D-Carnitine => ADP + D-carnitinyl-CoA + Phosphate  (cytosol)
   Genes: BP0329

617. Crotonobetaine transport via ABC system (periplasm) (CTBTabcpp)
   ATP [cytosol] + Crotonobetaine [periplasm] + H2O [cytosol] => ADP [cytosol] + Crotonobetaine [cytosol] + H+ [cytosol] + Phosphate [cytosol]
   Genes: BP2057 and BP2056 and BP2055

618. Crotonobetaine-CoA Ligase (CTBTCAL2)
   ATP + CoA + Crotonobetaine => ADP + Crotonobetainyl-CoA + Phosphate  (cytosol)
   Genes: BP0329

619. Copper transport out via permease (no H+) (CUt2pp)
   Cu+ [cytosol] => Cu+ [periplasm]
   Genes: BP2701 or BP1898 or BP0278

620. Cuprous Oxidase (Cu+1) (CU1Opp), EC 1.16.3.-
   4 Cu+ + 4 H+ + O2 => 4 Copper + 2 H2O  (periplasm)
   Genes: BP3315

621. Copper transport in via permease (no H+) (CU2tpp)
   Copper [periplasm] => Copper [cytosol]
   Genes: BP2140

622. Copper transport out via proton antiport (CUt3)
   Cu+ [cytosol] + H+ [extracellular space] => Cu+ [extracellular space] + H+ [cytosol]
   Genes: BP3088 and BP0986

623. Cyanide sulfurtransferase (CYANST), EC 2.8.1.1
   Hydrogen cyanide + Thiosulfate => H+ + Sulfite + Thiocyanate  (cytosol)
   Genes: BP2280 or BP0606

624. Cyanate transport via proton symport (periplasm) (CYNTt2pp)
   Cyanate [periplasm] + H+ [periplasm] => Cyanate [cytosol] + H+ [cytosol]
   Genes: BP2879

625. Cystine efflux transport (CYSItpp)
   L Cystine [cytosol] => L Cystine [periplasm]
   Genes: BP2408

626. L-cysteine sulfinic acid desulfurase (CYSSADS), EC 4.1.1.12, 4.4.1.1
   3-Sulfino-L-alanine + 2 H+ => L-Alanine + Sulfur dioxide  (cytosol)
   Genes: BP1842

627. Cystathionine b-lyase (CYSTL), EC 4.4.1.8
   L-Cystathionine + H2O => L-Homocysteine + Ammonium + Pyruvate  (cytosol)
   Genes: BP0815

628. Methionine synthase (METS), EC 2.1.1.13
   5-Methyltetrahydrofolate + L-Homocysteine => H+ + L-Methionine + 5,6,7,8-Tetrahydrofolate  (cytosol)
   Genes: BP2543 or BP3594

629. Cytochrome oxidase bd (ubiquinol-8: 2 protons) (periplasm) (CYTBDpp)
   2 H+ [cytosol] + 0.5 O2 [cytosol] + Ubiquinol-8 [cytosol] => H2O [cytosol] + 2 H+ [periplasm] + Ubiquinone-8 [cytosol]
   Genes: BP0259 and BP0260

630. Cytochrome oxidase bo3 (ubiquinol-8: 4 protons) (periplasm) (CYTBO3_4pp)
   4 H+ [cytosol] + 0.5 O2 [cytosol] + Ubiquinol-8 [cytosol] => H2O [cytosol] + 4 H+ [periplasm] + Ubiquinone-8 [cytosol]
   Genes: BP2728 and BP2933 and BP2931 and BP2932

631. Diacylglycerol kinase (n-C12:0) (DAGK120)
   1,2-Diacyl-sn-glycerol (didodecanoyl, n-C12:0) + ATP => ADP + H+ + 1,2-didodecanoyl-sn-glycerol 3-phosphate  (cytosol)
   Genes: BP3492

632. Phosphatidate transport via ABC system (n-C12:0, periplasm) (PA120abcpp)
   ATP [cytosol] + H2O [cytosol] + 1,2-didodecanoyl-sn-glycerol 3-phosphate [cytosol] => ADP [cytosol] + H+ [cytosol] + 1,2-didodecanoyl-sn-glycerol 3-phosphate [periplasm] + Phosphate [cytosol]
   Genes: BP2321

633. Diacylglycerol kinase (n-C14:0) (DAGK140)
   1,2-Diacyl-sn-glycerol (ditetradecanoyl, n-C14:0) + ATP => ADP + H+ + 1,2-ditetradecanoyl-sn-glycerol 3-phosphate  (cytosol)
   Genes: BP3492

634. Phosphatidate transport via ABC system (n-C14:0, periplasm) (PA140abcpp)
   ATP [cytosol] + H2O [cytosol] + 1,2-ditetradecanoyl-sn-glycerol 3-phosphate [cytosol] => ADP [cytosol] + H+ [cytosol] + 1,2-ditetradecanoyl-sn-glycerol 3-phosphate [periplasm] + Phosphate [cytosol]
   Genes: BP2321

635. Diacylglycerol kinase (n-C14:1) (DAGK141)
   1,2-Diacyl-sn-glycerol (ditetradec-7-enoyl, n-C14:1) + ATP => ADP + H+ + 1,2-ditetradec-7-enoyl-sn-glycerol 3-phosphate  (cytosol)
   Genes: BP3492

636. Phosphatidate transport via ABC system (n-C14:1, periplasm) (PA141abcpp)
   ATP [cytosol] + H2O [cytosol] + 1,2-ditetradec-7-enoyl-sn-glycerol 3-phosphate [cytosol] => ADP [cytosol] + H+ [cytosol] + 1,2-ditetradec-7-enoyl-sn-glycerol 3-phosphate [periplasm] + Phosphate [cytosol]
   Genes: BP2321

637. Diacylglycerol kinase (n-C16:0) (DAGK160), EC 2.7.1.107
   1,2-Diacyl-sn-glycerol (dihexadecanoyl, n-C16:0) + ATP => ADP + H+ + 1,2-dihexadecanoyl-sn-glycerol 3-phosphate  (cytosol)
   Genes: BP3492

638. Phosphatidate transport via ABC system (n-C16:0, periplasm) (PA160abcpp)
   ATP [cytosol] + H2O [cytosol] + 1,2-dihexadecanoyl-sn-glycerol 3-phosphate [cytosol] => ADP [cytosol] + H+ [cytosol] + 1,2-dihexadecanoyl-sn-glycerol 3-phosphate [periplasm] + Phosphate [cytosol]
   Genes: BP2321

639. Diacylglycerol kinase (n-C16:1) (DAGK161)
   1,2-Diacyl-sn-glycerol (dihexadec-9-enoyl, n-C16:1) + ATP => ADP + H+ + 1,2-dihexadec-9-enoyl-sn-glycerol 3-phosphate  (cytosol)
   Genes: BP3492

640. Phosphatidate transport via ABC system (n-C16:1, periplasm) (PA161abcpp)
   ATP [cytosol] + H2O [cytosol] + 1,2-dihexadec-9-enoyl-sn-glycerol 3-phosphate [cytosol] => ADP [cytosol] + H+ [cytosol] + 1,2-dihexadec-9-enoyl-sn-glycerol 3-phosphate [periplasm] + Phosphate [cytosol]
   Genes: BP2321

641. Diacylglycerol kinase (n-C18:0) (DAGK180)
   1,2-Diacyl-sn-glycerol (dioctadecanoyl, n-C18:0) + ATP => ADP + H+ + 1,2-dioctadecanoyl-sn-glycerol 3-phosphate  (cytosol)
   Genes: BP3492

642. Phosphatidate transport via ABC system (n-C18:0, periplasm) (PA180abcpp)
   ATP [cytosol] + H2O [cytosol] + 1,2-dioctadecanoyl-sn-glycerol 3-phosphate [cytosol] => ADP [cytosol] + H+ [cytosol] + 1,2-dioctadecanoyl-sn-glycerol 3-phosphate [periplasm] + Phosphate [cytosol]
   Genes: BP2321

643. Diacylglycerol kinase (n-C18:1) (DAGK181)
   1,2-Diacyl-sn-glycerol (dioctadec-11-enoyl, n-C18:1) + ATP => ADP + H+ + 1,2-dioctadec-11-enoyl-sn-glycerol 3-phosphate  (cytosol)
   Genes: BP3492

644. Phosphatidate transport via ABC system (n-C18:1, periplasm) (PA181abcpp)
   ATP [cytosol] + H2O [cytosol] + 1,2-dioctadec-11-enoyl-sn-glycerol 3-phosphate [cytosol] => ADP [cytosol] + H+ [cytosol] + 1,2-dioctadec-11-enoyl-sn-glycerol 3-phosphate [periplasm] + Phosphate [cytosol]
   Genes: BP2321

645. Diguanylate cyclase (DGUNC)
   2 GTP => Cyclic diguanosine monophosphate + 2 Diphosphate  (cytosol)
   Genes: BP0338 or BP3507

646. 3,5-cyclic-nucleotide phosphodiesterase (CDGUNPD)
   Cyclic diguanosine monophosphate + H2O => 5-Phosphoguanylyl(3->5)guanosine + H+  (cytosol)
   Genes: BP1876

647. Dihydroxy-acid dehydratase (2,3-dihydroxy-3-methylbutanoate) (DHAD1), EC 4.2.1.9
   (R)-2,3-Dihydroxy-3-methylbutanoate => 3-Methyl-2-oxobutanoate + H2O  (cytosol)
   Genes: BP0289

648. Dihydroxy-acid dehydratase (2,3-dihydroxy-3-methylpentanoate) (DHAD2), EC 4.2.1.9
   (R)-2,3-Dihydroxy-3-methylpentanoate => (S)-3-Methyl-2-oxopentanoate + H2O  (cytosol)
   Genes: BP0289

649. Dihydroneopterin epimerase (DHNPTE)
   Dihydroneopterin <=> Dihydromonapterin  (cytosol)
   Genes: BP3274

650. 2,5-diketo-D-gluconate reductase (DKGLCNR1)
   2,5-diketo-D-gluconate + H+ + NADPH => 2-Dehydro-L-gulonate + NADP+  (cytosol)
   Genes: BP1609 or BP0900

651. 1-hydroxy-2-methyl-2-(E)-butenyl 4-diphosphate reductase (dmpp) (DMPPS), EC 1.17.1.2
   1-hydroxy-2-methyl-2-(E)-butenyl 4-diphosphate + H+ + NADH => Dimethylallyl diphosphate + H2O + NAD+  (cytosol)
   Genes: BP1237

652. Dimethylallyltranstransferase (DMATT), EC 2.5.1.1
   Dimethylallyl diphosphate + Isopentenyl diphosphate => Geranyl diphosphate + Diphosphate  (cytosol)
   Genes: BP2799

653. Geranyltranstransferase (GRTT), EC 2.5.1.10
   Geranyl diphosphate + Isopentenyl diphosphate => Farnesyl diphosphate + Diphosphate  (cytosol)
   Genes: BP2799

654. Octaprenyl pyrophosphate synthase (OCTDPS), EC 2.5.1.90
   Farnesyl diphosphate + 5 Isopentenyl diphosphate => All-trans-Octaprenyl diphosphate + 5 Diphosphate  (cytosol)
   Genes: BP0751

655. Undecaprenyl diphosphate synthase (UDCPDPS), EC 2.5.1.-, 2.5.1.31
   Farnesyl diphosphate + 8 Isopentenyl diphosphate => 8 Diphosphate + Undecaprenyl diphosphate  (cytosol)
   Genes: BP1423

656. Doxorubicin transport via TolC system (DOXRBCNtpp)
   Doxorubicin [periplasm] + H+ [periplasm] => Doxorubicin [extracellular space] + H+ [cytosol]
   Genes: (BP2075 and BP0985) or BP2075

657. DsbA protein reoxidation reaction (aerobic) (DSBAO1)
   Periplasmic protein disulfide isomerase I (reduced) [periplasm] + Ubiquinone-8 [cytosol] => Periplasmic protein disulfide isomerase I (oxidized) [periplasm] + Ubiquinol-8 [cytosol]
   Genes: BP0113

658. DsbA protein reoxidation reaction (anaerobic) (DSBAO2)
   Periplasmic protein disulfide isomerase I (reduced) [periplasm] + Menaquinone 8 [cytosol] => Periplasmic protein disulfide isomerase I (oxidized) [periplasm] + Menaquinol 8 [cytosol]
   Genes: BP0113

659. Enterobacterial common antigen (x4) core oligosaccharide lipid A transport via ABC system (periplasm to extracellular) (ECA4COLIPAabctex)
   ATP [cytosol] + (enterobacterial common antigen)x4 core oligosaccharide lipid A [periplasm] + H2O [cytosol] => ADP [cytosol] + (enterobacterial common antigen)x4 core oligosaccharide lipid A [extracellular space] + H+ [cytosol] + Phosphate [cytosol]
   Genes: BP3329 and BP0325 and BP2420 and BP0697

660. Fatty-acid-CoA ligase (decanoate transport via vectoral Co-A coupling) (FACOAL100t2pp)
   ATP [cytosol] + CoA [cytosol] + Decanoate (n-C10:0) [periplasm] + H+ [periplasm] => AMP [cytosol] + Decanoyl-CoA (n-C10:0CoA) [cytosol] + H+ [cytosol] + Diphosphate [cytosol]
   Genes: BP2811 or BP0532

661. Fatty-acid-CoA ligase (hexanoate transport via vectoral Co-A coupling) (FACOAL60t2pp)
   ATP [cytosol] + CoA [cytosol] + H+ [periplasm] + Hexanoate (n-C6:0) [periplasm] => AMP [cytosol] + H+ [cytosol] + Hexanoyl-CoA (n-C6:0CoA) [cytosol] + Diphosphate [cytosol]
   Genes: BP2811 or BP0532

662. Fatty-acid-CoA ligase (octanoate transport via vectoral Co-A coupling) (FACOAL80t2pp)
   ATP [cytosol] + CoA [cytosol] + H+ [periplasm] + Octanoate (n-C8:0) [periplasm] => AMP [cytosol] + H+ [cytosol] + Octanoyl-CoA (n-C8:0CoA) [cytosol] + Diphosphate [cytosol]
   Genes: BP2811 or BP0532

663. FAD reductase (FADRx2), EC 1.5.1.30, 1.5.1.45
   FAD + H+ + NADPH => FADH2 + NADP+  (cytosol)
   Genes: BP1209

664. FAD transporter, periplasm (FADt)
   FAD [cytosol] => FAD [periplasm]
   Genes: BP1230

665. Formaldehyde dehydrogenase (FALDH2), EC 1.1.1.-, 1.1.1.284
   Hydroxymethylglutathione + NAD+ <=> S-Formylglutathione + H+ + NADH  (cytosol)
   Genes: BP3751

666. S-Formylglutathione hydralase (SFGTHi), EC 3.1.2.12
   S-Formylglutathione + H2O => Formate + Reduced glutathione + H+  (cytosol)
   Genes: BP3750

667. Fructose-bisphosphatase (FBP), EC 3.1.3.11
   D-Fructose 1,6-bisphosphate + H2O => D-Fructose 6-phosphate + Phosphate  (cytosol)
   Genes: BP0868

668. Formate dehydrogenase (quinone-8) (periplasm) (FDH4pp)
   Formate [periplasm] + 2 H+ [cytosol] + Ubiquinone-8 [cytosol] => CO2 [periplasm] + H+ [periplasm] + Ubiquinol-8 [cytosol]
   Genes: BP1472

669. Formate Dehydrogenase (menaquinone-8) (periplasm) (FDH5pp)
   Formate [periplasm] + 2 H+ [cytosol] + Menaquinone 8 [cytosol] => CO2 [periplasm] + H+ [periplasm] + Menaquinol 8 [cytosol]
   Genes: BP1472

670. Iron (+2) transport in via permease (no H+) (FE2tpp)
   Fe2+ [periplasm] => Fe2+ [cytosol]
   Genes: BP2140

671. Ferric-dicitrate transport via ton system (extracellular) (FE3DCITtonex)
   Fe(III)dicitrate [extracellular space] + H+ [periplasm] => Fe(III)dicitrate [periplasm] + H+ [cytosol]
   Genes: BP3346

672. Iron transport from ferric-dicitrate via ABC system (periplasm) (FE3DCITabcpp)
   ATP [cytosol] + Fe(III)dicitrate [periplasm] + H2O [cytosol] => ADP [cytosol] + 2 Citrate [cytosol] + Iron (Fe3+) [cytosol] + H+ [cytosol] + Phosphate [cytosol]
   Genes: BP0343

673. Ferric 2,3-dihydroxybenzoylserine transport via ton system (extracellular) (FE3DHBZStonex)
   Ferric 2,3-dihydroxybenzoylserine [extracellular space] + H+ [periplasm] => Ferric 2,3-dihydroxybenzoylserine [periplasm] + H+ [cytosol]
   Genes: (BP3346 and BP0856) or BP3346

674. Fe(III)hydroxamine transport via ton system (extracellular) (FE3HOXtonex)
   Fe(III)hydroxamate [extracellular space] + H+ [periplasm] => Fe(III)hydroxamate [periplasm] + H+ [cytosol]
   Genes: BP1138 and BP3346

675. Ferrichrome transport via ton system (extracellular) (FECRMtonex)
   Ferrichrome [extracellular space] + H+ [periplasm] => Ferrichrome [periplasm] + H+ [cytosol]
   Genes: BP1138 and BP3346

676. Fe-enterobactin transport via ton system (extracellular) (FEENTERtonex)
   Fe-enterobactin [extracellular space] + H+ [periplasm] => Fe-enterobactin [periplasm] + H+ [cytosol]
   Genes: BP3346

677. Ferroxamine transport via ton system (extracellular) (FEOXAMtonex)
   Generic ferrioxamine-Fe-III [extracellular space] + H+ [periplasm] => Generic ferrioxamine-Fe-III [periplasm] + H+ [cytosol]
   Genes: BP1138 and BP3346

678. Ferroxidase (FEROpp), EC 1.16.3.1
   4 Fe2+ + 4 H+ + O2 => 4 Iron (Fe3+) + 2 H2O  (periplasm)
   Genes: BP0174 or BP3315

679. F- efflux transport (Ftpp)
   Fluoride [cytosol] => Fluoride [periplasm]
   Genes: BP1217

680. Fusidic acid transport via TolC system (FUSAtpp)
   Fusidic acid [periplasm] + H+ [periplasm] => Fusidic acid [extracellular space] + H+ [cytosol]
   Genes: (BP2075 and BP0985) or BP2075

681. Sn-glycerol-3-phosphocholine transport via ABC system (periplasm) (G3PCabcpp)
   ATP [cytosol] + Sn-Glycero-3-phosphocholine [periplasm] + H2O [cytosol] => ADP [cytosol] + Sn-Glycero-3-phosphocholine [cytosol] + H+ [cytosol] + Phosphate [cytosol]
   Genes: BP1283 and BP1284 and BP1281 and BP1282

682. Glycerophosphodiester phosphodiesterase (Glycerophosphocholine) (GPDDA1), EC 3.1.4.2, 3.1.4.46
   Sn-Glycero-3-phosphocholine + H2O => Choline + Glycerol 3-phosphate + H+  (cytosol)
   Genes: BP1731

683. Choline transport via proton antiport (periplasm) (CHLt3pp)
   Choline [cytosol] + H+ [periplasm] => Choline [periplasm] + H+ [cytosol]
   Genes: BP2476

684. Choline transport via proton symport (periplasm) (CHLt2pp)
   Choline [periplasm] + H+ [periplasm] => Choline [cytosol] + H+ [cytosol]
   Genes: BP0804

685. Sn-glycerol-3-phosphoethanolamine transport via ABC system (periplasm) (G3PIabcpp)
   ATP [cytosol] + Sn-Glycero-3-phospho-1-inositol [periplasm] + H2O [cytosol] => ADP [cytosol] + Sn-Glycero-3-phospho-1-inositol [cytosol] + H+ [cytosol] + Phosphate [cytosol]
   Genes: BP1283 and BP1284 and BP1281 and BP1282

686. Glycerophosphodiester phosphodiesterase (Glycerophosphoinositol) (GPDDA5), EC 3.1.4.44
   Sn-Glycero-3-phospho-1-inositol + H2O => Glycerol 3-phosphate + H+ + Myo-Inositol  (cytosol)
   Genes: BP1731

687. Sn-glycerol-3-phosphoserine transport via ABC system (periplasm) (G3PSabcpp)
   ATP [cytosol] + Glycerophosphoserine [periplasm] + H2O [cytosol] => ADP [cytosol] + Glycerophosphoserine [cytosol] + H+ [cytosol] + Phosphate [cytosol]
   Genes: BP1283 and BP1284 and BP1281 and BP1282

688. Glycerophosphodiester phosphodiesterase (Glycerophosphoserine) (GPDDA3), EC 3.1.4.46
   Glycerophosphoserine + H2O => Glycerol 3-phosphate + H+ + L-Serine  (cytosol)
   Genes: BP1731

689. L-galactonate transport via proton symport (periplasm) (GALCTNLt2pp)
   L-Galactonate [periplasm] + H+ [periplasm] => L-Galactonate [cytosol] + H+ [cytosol]
   Genes: BP2979

690. D-galactonate transport via proton symport (periplasm) (GALCTNt2pp)
   D-Galactonate [periplasm] + H+ [periplasm] => D-Galactonate [cytosol] + H+ [cytosol]
   Genes: BP2133

691. Galactonate dehydratase (GALCTND), EC 4.2.1.140, 4.2.1.6
   D-Galactonate => 2-Dehydro-3-deoxy-D-galactonate + H2O  (cytosol)
   Genes: BP1161

692. D-galactose transport in via proton symport (periplasm) (GALt2pp)
   D-Galactose [periplasm] + H+ [periplasm] => D-Galactose [cytosol] + H+ [cytosol]
   Genes: BP1164

693. D-galacturonate transport via proton symport, reversible (periplasm) (GALURt2rpp)
   D-Galacturonate [periplasm] + H+ [periplasm] <=> D-Galacturonate [cytosol] + H+ [cytosol]
   Genes: BP2133

694. GDP diphosphokinase (GDPDPK), EC 2.7.6.5
   ATP + GDP => AMP + H+ + Guanosine 3',5'-bis(diphosphate)  (cytosol)
   Genes: BP1576 or BP3587

695. Guanosine-3',5'-bis(diphosphate) 3'-diphosphatase (PPGPPDP), EC 3.1.7.2
   H2O + Guanosine 3',5'-bis(diphosphate) => GDP + Diphosphate  (cytosol)
   Genes: BP1576

696. Gamma glutamyl putrescine oxidase (GGPTRCO)
   Gamma-glutamyl-putrescine + H2O + O2 => Gamma-glutamyl-gamma-butyraldehyde + Hydrogen peroxide + Ammonium  (cytosol)
   Genes: BP0820

697. 5-dehydro-4-deoxyglucarate aldolase (GLCRAL), EC 4.1.2.20
   5-Dehydro-4-deoxy-D-glucarate => 2-Hydroxy-3-oxopropanoate + Pyruvate  (cytosol)
   Genes: BP2774

698. Tartronate semialdehyde reductase (TRSARr), EC 1.1.1.-, 1.1.1.60
   2-Hydroxy-3-oxopropanoate + H+ + NADH <=> (R)-Glycerate + NAD+  (cytosol)
   Genes: BP3053

699. Glycerate kinase (GLYCK), EC 2.7.1.31
   ATP + (R)-Glycerate => 3-Phospho-D-glycerate + ADP + H+  (cytosol)
   Genes: BP3332

700. Phosphoglycerate dehydrogenase (PGCD), EC 1.1.1.95
   3-Phospho-D-glycerate + NAD+ => 3-Phosphohydroxypyruvate + H+ + NADH  (cytosol)
   Genes: BP0155

701. 3-phosphohydroxypyruvate phosphatase (HPYRP)
   3-Phosphohydroxypyruvate + H2O => Hydroxypyruvate + Phosphate  (cytosol)
   Genes: BP0976

702. Hydroxypyruvate reductase (NADH) (HPYRRx), EC 1.1.1.26, 1.1.1.29, 1.1.1.81
   H+ + Hydroxypyruvate + NADH => (R)-Glycerate + NAD+  (cytosol)
   Genes: BP2304

703. Glycerate kinase (GLYCK2), EC 2.7.1.165, 2.7.1.31
   ATP + (R)-Glycerate => D-Glycerate 2-phosphate + ADP + H+  (cytosol)
   Genes: BP3332

704. Phosphoglycerate mutase (PGM), EC 5.4.2.1, 5.4.2.11, 5.4.2.12
   D-Glycerate 2-phosphate <=> 3-Phospho-D-glycerate  (cytosol)
   Genes: BP0607

705. Phosphoglycerate kinase (PGK), EC 2.7.2.3
   3-Phospho-D-glycerate + ATP <=> 3-Phospho-D-glyceroyl phosphate + ADP  (cytosol)
   Genes: BP1001

706. Hydroxypyruvate reductase (NADPH) (HPYRRy), EC 1.1.1.-, 1.1.1.79, 1.1.1.81
   H+ + Hydroxypyruvate + NADPH => (R)-Glycerate + NADP+  (cytosol)
   Genes: BP2304

707. D-glucose transport in via proton symport (periplasm) (GLCt2pp)
   D-Glucose [periplasm] + H+ [periplasm] => D-Glucose [cytosol] + H+ [cytosol]
   Genes: BP1164

708. D-glucuronate transport via proton symport, reversible (periplasm) (GLCURt2rpp)
   D-Glucuronate [periplasm] + H+ [periplasm] <=> D-Glucuronate [cytosol] + H+ [cytosol]
   Genes: BP2133

709. L-glutamine transport via ABC system (periplasm) (GLNabcpp), EC 3.6.3.21
   ATP [cytosol] + L-Glutamine [periplasm] + H2O [cytosol] => ADP [cytosol] + L-Glutamine [cytosol] + H+ [cytosol] + Phosphate [cytosol]
   Genes: BP1574 and BP1573 and BP1575

710. Sn-Glycerol 2-phosphate transport via ABC system (periplasm) (GLYC2Pabcpp)
   ATP [cytosol] + Glycerol 2-phosphate [periplasm] + H2O [cytosol] => ADP [cytosol] + Glycerol 2-phosphate [cytosol] + H+ [cytosol] + Phosphate [cytosol]
   Genes: BP1283 and BP1284 and BP1281 and BP1282

711. Glycerol-2-phosphate phosphatase (G2PP), EC 3.1.3.19
   Glycerol 2-phosphate + H2O => Glycerol + Phosphate  (cytosol)
   Genes: BP1902

712. Gp4G hydrolase (GP4GH)
   P1,P4-Bis(5'-guanosyl) tetraphosphate + H2O => 2 GDP + 2 H+  (cytosol)
   Genes: BP0324

713. GTP diphosphokinase (GTPDPK), EC 2.7.6.5
   ATP + GTP => AMP + Guanosine 3'-diphosphate 5'-triphosphate + H+  (cytosol)
   Genes: BP3587

714. Guanosine 3'-diphosphate 5'-triphosphate 3'-diphosphatase (GDPTPDP), EC 3.1.7.2
   Guanosine 3'-diphosphate 5'-triphosphate + H2O => GTP + Diphosphate  (cytosol)
   Genes: BP1576

715. Guanine deaminase (GUAD), EC 3.5.4.3
   Guanine + H2O + H+ => Ammonium + Xanthine  (cytosol)
   Genes: BP3669

716. H2O transport via diffusion (extracellular to periplasm) (H2Otex)
   H2O [extracellular space] <=> H2O [periplasm]
   Genes: BP0943

717. Hexanoate transport via proton symport, reversible (periplasm) (HEXt2rpp)
   H+ [periplasm] + Hexanoate (n-C6:0) [periplasm] <=> H+ [cytosol] + Hexanoate (n-C6:0) [cytosol]
   Genes: BP0404

718. Hydroxymethylpyrimidine kinase (ATP) (HMPK1), EC 2.7.1.49
   4-Amino-5-hydroxymethyl-2-methylpyrimidine + ATP => 4-Amino-2-methyl-5-phosphomethylpyrimidine + ADP + H+  (cytosol)
   Genes: BP1321 or BP3598

719. L-homoserineserine efflux via proton symport (HOMt2pp)
   H+ [periplasm] + L-Homoserine [cytosol] => H+ [cytosol] + L-Homoserine [periplasm]
   Genes: BP0171

720. Hydroxyphenylacetyl-CoA thioesterase (HPACOAT)
   3,4-dihydroxyphenylacetyl-CoA + H2O => 3-4-Dihydroxyphenylacetate + CoA + H+  (cytosol)
   Genes: BP2676

721. Isocitrate lyase (ICL), EC 4.1.3.1
   Isocitrate => Glyoxylate + Succinate  (cytosol)
   Genes: BP2085

722. Glycolate dehydrogenase (NAD) (GLYCLTDx), EC 1.1.1.26, 1.1.1.29, 1.1.1.79
   Glyoxylate + H+ + NADH => Glycolate + NAD+  (cytosol)
   Genes: BP2304

723. Glycolate dehydrogenase (NADP) (GLYCLTDy), EC 1.1.1.79
   Glyoxylate + H+ + NADPH => Glycolate + NADP+  (cytosol)
   Genes: BP2304

724. L-isoleucine transport via ABC system (periplasm) (ILEabcpp)
   ATP [cytosol] + H2O [cytosol] + L-Isoleucine [periplasm] => ADP [cytosol] + H+ [cytosol] + L-Isoleucine [cytosol] + Phosphate [cytosol]
   Genes: BP1274 and BP1285 and BP1276 and BP1275 and BP1273

725. 1-hydroxy-2-methyl-2-(E)-butenyl 4-diphosphate reductase (ipdp) (IPDPS), EC 1.17.1.2
   1-hydroxy-2-methyl-2-(E)-butenyl 4-diphosphate + H+ + NADH => H2O + Isopentenyl diphosphate + NAD+  (cytosol)
   Genes: BP1237

726. 3-isopropylmalate dehydratase (IPPMIa), EC 4.2.1.33
   3-Carboxy-2-hydroxy-4-methylpentanoate <=> 2-Isopropylmaleate + H2O  (cytosol)
   Genes: BP1481 and BP1482

727. L-Lactate dehydrogenase (ubiquinone) (L_LACD2), EC 1.1.2.3
   L-Lactate + Ubiquinone-8 => Pyruvate + Ubiquinol-8  (cytosol)
   Genes: BP0484